# Cardiolipin Biosynthesis CL(18:1(9Z)/22:5(4Z,7Z,10Z,13Z,16Z)/20:3(11Z,14Z,17Z)/22:5(7Z,10Z,13Z,16Z,19Z)) (SMP0293474)

Organism: Mus musculus
Category: Metabolite Pathway / Metabolic

## Summary
Cardiolipin (CL) is an important component of the inner mitochondrial membrane where it constitutes about 20% of the total lipid composition. It is essential for the optimal function of numerous enzymes that are involved in mitochondrial energy metabolism (Wikipedia). Cardiolipin biosynthesis occurs mainly in the mitochondria, but there also exists an alternative synthesis route for CDP-diacylglycerol that takes place in the endoplasmic reticulum. This second route may supplement this pathway. All membrane-localized enzymes are coloured dark green in the image. First, dihydroxyacetone phosphate (or glycerone phosphate) from glycolysis is used by the cytosolic enzyme glycerol-3-phosphate dehydrogenase [NAD(+)] to synthesize sn-glycerol 3-phosphate. Second, the mitochondrial outer membrane enzyme glycerol-3-phosphate acyltransferase esterifies an acyl-group to the sn-1 position of sn-glycerol 3-phosphate to form 1-acyl-sn-glycerol 3-phosphate (lysophosphatidic acid or LPA). Third, the enzyme 1-acyl-sn-glycerol-3-phosphate acyltransferase converts LPA into phosphatidic acid (PA or 1,2-diacyl-sn-glycerol 3-phosphate) by esterifying an acyl-group to the sn-2 position of the glycerol backbone. PA is then transferred to the inner mitochondrial membrane to continue cardiolipin synthesis. Fourth, magnesium-dependent phosphatidate cytidylyltransferase catalyzes the conversion of PA into CDP-diacylglycerol. Fifth, CDP-diacylglycerol--glycerol-3-phosphate 3-phosphatidyltransferase synthesizes phosphatidylglycerophosphate (PGP). Sixth, phosphatidylglycerophosphatase and protein-tyrosine phosphatase dephosphorylates PGP to form phosphatidylglycerol (PG). Last, cardiolipin synthase catalyzes the synthesis of cardiolipin by transferring a phosphatidyl group from a second CDP-diacylglycerol to PG. It requires a divalent metal cation cofactor.

## References
PMID 3027100, PMID 3755721, PMID 3015943, PMID 1721057, PMID 16682971, PMID 16141072